Lactobacillus salivarius strain KLA003 (Tjmoutinho/Lactobacillus): Glycine, serine and threonine metabolism
Organism: Ligilactobacillus salivarius
18 reactions and 22 genes.
The model file names no subsystems; reactions are grouped by the subsystem or pathway that their identifiers have in BiGG, VMH, KEGG or MetaCyc, so a group may be only a fragment of its pathway.

1. ATP:L-aspartate 4-phosphotransferase, EC 2.7.2.4
   ATP + L-Aspartate ⇌ ADP + 4-Phospho-L-aspartate  (cytosol)
   Genes: 1624__SBML_DOTSSBML_DOT__peg_._1599

2. L-Aspartate-4-semialdehyde:NADP+ oxidoreductase (phosphorylating), EC 1.2.1.11
   NADPH + H+ + 4-Phospho-L-aspartate → NADP + Phosphate + L-Aspartate4-semialdehyde  (cytosol)
   Genes: 1624__SBML_DOTSSBML_DOT__peg_._502 or 1624__SBML_DOTSSBML_DOT__peg_._502

3. L-Homoserine:NAD+ oxidoreductase, EC 1.1.1.3
   NAD + L-Homoserine ⇌ NADH + H+ + L-Aspartate4-semialdehyde  (cytosol)
   Genes: 1624__SBML_DOTSSBML_DOT__peg_._894 or 1624__SBML_DOTSSBML_DOT__peg_._894

4. L-Homoserine:NADP+ oxidoreductase, EC 1.1.1.3
   NADP + L-Homoserine ⇌ NADPH + H+ + L-Aspartate4-semialdehyde  (cytosol)
   Genes: 1624__SBML_DOTSSBML_DOT__peg_._894 or 1624__SBML_DOTSSBML_DOT__peg_._894

5. ATP:(R)-glycerate 3-phosphotransferase, EC 2.7.1.31
   ATP + Glycerate ⇌ ADP + H+ + 3-Phosphoglycerate  (cytosol)
   Genes: 1624__SBML_DOTSSBML_DOT__peg_._1365 or 1624__SBML_DOTSSBML_DOT__peg_._1336

6. 3-Phospho-D-glycerate:NAD+ 2-oxidoreductase, EC 1.1.1.95
   NAD + 3-Phosphoglycerate ⇌ NADH + H+ + 3-Phosphonooxypyruvate  (cytosol)
   Genes: 1624__SBML_DOTSSBML_DOT__peg_._1638 or 1624__SBML_DOTSSBML_DOT__peg_._2217

7. 3-Phosphoserine:2-oxoglutarate aminotransferase, EC 2.6.1.52
   2-Oxoglutarate + phosphoserine ⇌ L-Glutamate + 3-Phosphonooxypyruvate  (cytosol)
   Genes: 1624__SBML_DOTSSBML_DOT__peg_._2218

8. ATP:L-homoserine O-phosphotransferase, EC 2.7.1.39
   ATP + L-Homoserine ⇌ ADP + H+ + O-Phospho-L-homoserine  (cytosol)
   Genes: 1624__SBML_DOTSSBML_DOT__peg_._895

9. O-phospho-L-homoserine phosphate-lyase (adding water;L-threonine-forming), EC 4.2.3.1, 4.2.99.2
   H2O + O-Phospho-L-homoserine → Phosphate + L-Threonine  (cytosol)
   Genes: 1624__SBML_DOTSSBML_DOT__peg_._892

10. rxn12191, EC 1.1.1.-, 1.1.1.1
   NADP + Choline ⇌ NADPH + H+ + Betaine aldehyde  (cytosol)
   Genes: 1624__SBML_DOTSSBML_DOT__peg_._1029 or 1624__SBML_DOTSSBML_DOT__peg_._1376 or 1624__SBML_DOTSSBML_DOT__peg_._368

11. choline dehydrogenase, EC 1.1.1.1
   NAD + Choline ⇌ NADH + H+ + Betaine aldehyde  (cytosol)
   Genes: 1624__SBML_DOTSSBML_DOT__peg_._1029 or 1624__SBML_DOTSSBML_DOT__peg_._1376 or 1624__SBML_DOTSSBML_DOT__peg_._368

12. L-cystathionine cysteine-lyase (deaminating; 2-oxobutanoate-forming), EC 4.4.1.1
   H2O + Cystathionine → NH3 + L-Cysteine + 2-Oxobutyrate  (cytosol)
   Genes: 1624__SBML_DOTSSBML_DOT__peg_._2324

13. L-serine hydro-lyase (adding hydrogen sulfide, L-cysteine-forming), EC 4.2.1.22
   L-Serine + H+ + H2S ⇌ H2O + L-Cysteine  (cytosol)
   Genes: 1624__SBML_DOTSSBML_DOT__peg_._2325

14. S-Adenosyl-L-methionine:glycine N-methyltransferase, EC 2.1.1.156, 2.1.1.162, 2.1.1.20
   S-Adenosyl-homocysteine + H+ + Sarcosine → S-Adenosyl-L-methionine + Glycine  (cytosol)

15. 5,10-Methylenetetrahydrofolate:glycine hydroxymethyltransferase, EC 2.1.2.1
   H2O + Glycine + 5-10-Methylenetetrahydrofolate ⇌ L-Serine + Tetrahydrofolate  (cytosol)
   Genes: 1624__SBML_DOTSSBML_DOT__peg_._939

16. L-serine ammonia-lyase, EC 4.2.1.13, 4.3.1.17, 4.3.1.19
   L-Serine → NH3 + Pyruvate  (cytosol)
   Genes: 1624__SBML_DOTSSBML_DOT__peg_._1913 and 1624__SBML_DOTSSBML_DOT__peg_._1914

17. S-aminomethyldihydrolipoylprotein:(6S)-tetrahydrofolate aminomethyltransferase (ammonia-forming), EC 2.1.2.10
   Tetrahydrofolate + S-Aminomethyldihydrolipoylprotein → NH3 + 5-10-Methylenetetrahydrofolate + Dihydrolipolprotein  (cytosol)
   Genes: 1624__SBML_DOTSSBML_DOT__peg_._1833

18. L-Arginine:glycine amidinotransferase, EC 2.1.4.1
   Glycine + L-Arginine ⇌ Ornithine + Glycocyamine  (cytosol)
   Genes: 1624__SBML_DOTSSBML_DOT__peg_._1045 or 1624__SBML_DOTSSBML_DOT__peg_._1435 or 1624__SBML_DOTSSBML_DOT__peg_._1436

Genes: 1624__SBML_DOTSSBML_DOT__peg_._1913, 1624__SBML_DOTSSBML_DOT__peg_._1914, 1624__SBML_DOTSSBML_DOT__peg_._1599, 1624__SBML_DOTSSBML_DOT__peg_._1365, 1624__SBML_DOTSSBML_DOT__peg_._1336, 1624__SBML_DOTSSBML_DOT__peg_._939, 1624__SBML_DOTSSBML_DOT__peg_._894, 1624__SBML_DOTSSBML_DOT__peg_._502, 1624__SBML_DOTSSBML_DOT__peg_._895, 1624__SBML_DOTSSBML_DOT__peg_._1045, 1624__SBML_DOTSSBML_DOT__peg_._1435, 1624__SBML_DOTSSBML_DOT__peg_._1436, 1624__SBML_DOTSSBML_DOT__peg_._1029, 1624__SBML_DOTSSBML_DOT__peg_._1376, 1624__SBML_DOTSSBML_DOT__peg_._368, 1624__SBML_DOTSSBML_DOT__peg_._892, 1624__SBML_DOTSSBML_DOT__peg_._2325, 1624__SBML_DOTSSBML_DOT__peg_._1638, 1624__SBML_DOTSSBML_DOT__peg_._2217, 1624__SBML_DOTSSBML_DOT__peg_._1833, 1624__SBML_DOTSSBML_DOT__peg_._2324, 1624__SBML_DOTSSBML_DOT__peg_._2218